One subsystem of microbacterium_CSC_031_model annotated_curated (pnnl-predictive-phenomics/concerto), a genome-scale metabolic model of an organism or community that the file does not name: 23 reactions.
The model file names no subsystems; reactions are grouped by the subsystem or pathway that their identifiers have in BiGG, VMH, KEGG or MetaCyc, so a group may be only a fragment of its pathway.

1. Alcohol dehydrogenase (ethanol, NADP), EC 1.1.1.1, 1.1.1.184, 1.1.1.2
   Ethanol [C_c] + NADP+ [cytosol] <-> Acetaldehyde [C_c] + H+ [cytosol] + NADPH [cytosol]

2. Enolase, EC 4.2.1.11
   D-Glycerate 2-phosphate [C_c] <-> H2O [cytosol] + Phosphoenolpyruvate [C_c]

3. Pyruvate kinase, EC 2.7.1.40
   ADP [C_c] + H+ [cytosol] + Phosphoenolpyruvate [C_c] -> ATP [C_c] + Pyruvate [C_c]

4. L-lactate dehydrogenase, EC 1.1.1.27
   L-Lactate [C_c] + NAD+ [C_c] <-> H+ [cytosol] + NADH [C_c] + Pyruvate [C_c]

5. Pyruvate dehydrogenase, EC 1.2.1, 1.2.1.51, 1.2.4.1
   CoA + NAD+ + Pyruvate -> Acetyl-CoA + CO2 + NADH  (C_c)

6. Glucose-1-phosphatase, EC 3.1.3.10
   D-Glucose 1-phosphate [C_c] + H2O [cytosol] -> D-Glucose [C_c] + Phosphate [C_c]

7. R_GalMr_2
   Alpha D-glucose <-> D-Glucose  (C_c)

8. Hexokinase (D-glucose:ATP), EC 2.7.1.1, 2.7.1.2
   ATP [C_c] + D-Glucose [C_c] -> ADP [C_c] + D-Glucose 6-phosphate [C_c] + H+ [cytosol]

9. Glucose-6-phosphate phosphatase, EC 3.1.3.58, 3.1.3.9
   D-Glucose 6-phosphate [C_c] + H2O [cytosol] -> D-Glucose [C_c] + Phosphate [C_c]

10. Glucose-6-phosphate isomerase, EC 5.3.1.9
   D-Glucose 6-phosphate <-> D-Fructose 6-phosphate  (C_c)

11. Phosphofructokinase, EC 2.7.1.11
   ATP [C_c] + D-Fructose 6-phosphate [C_c] -> ADP [C_c] + D-Fructose 1,6-bisphosphate [C_c] + H+ [cytosol]

12. Fructose-bisphosphate aldolase, EC 4.1.2.13
   D-Fructose 1,6-bisphosphate <-> Dihydroxyacetone phosphate + Glyceraldehyde 3-phosphate  (C_c)

13. Triose-phosphate isomerase, EC 5.3.1.1
   Dihydroxyacetone phosphate <-> Glyceraldehyde 3-phosphate  (C_c)

14. Glyceraldehyde-3-phosphate dehydrogenase, EC 1.2.1.12, 1.2.1.59
   Glyceraldehyde 3-phosphate [C_c] + NAD+ [C_c] + Phosphate [C_c] <-> 3-Phospho-D-glyceroyl phosphate [C_c] + H+ [cytosol] + NADH [C_c]

15. Glyceraldehyde-3-phosphate dehydrogenase (NAD(P)+) (phosphorylating), EC 1.2.1.13, 1.2.1.59
   3-Phospho-D-glyceroyl phosphate [C_c] + H+ [cytosol] + NADPH [cytosol] -> Glyceraldehyde 3-phosphate [C_c] + NADP+ [cytosol] + Phosphate [C_c]

16. Phosphoglycerate kinase, EC 2.7.2.3
   3-Phospho-D-glycerate + ATP <-> 3-Phospho-D-glyceroyl phosphate + ADP  (C_c)

17. Fructose-bisphosphatase, EC 3.1.3.11
   D-Fructose 1,6-bisphosphate [C_c] + H2O [cytosol] -> D-Fructose 6-phosphate [C_c] + Phosphate [C_c]

18. Glycine-cleavage complex, EC 1.8.1.4
   Dihydrolipolprotein H2S2X [C_c] + NAD+ [C_c] -> H+ [cytosol] + Lipoylprotein S2X [C_c] + NADH [C_c]

19. Glucose-1-phosphate adenylyltransferase, EC 2.7.7.27
   ATP [C_c] + D-Glucose 1-phosphate [C_c] + H+ [cytosol] -> ADPglucose [C_c] + Diphosphate [C_c]

20. Phosphoenolpyruvate carboxykinase (GTP), EC 4.1.1.32
   GTP + Oxaloacetate -> CO2 + GDP + Phosphoenolpyruvate  (C_c)

21. Phosphoglycerate mutase, EC 5.4.2.1, 5.4.2.11, 5.4.2.12
   D-Glycerate 2-phosphate <-> 3-Phospho-D-glycerate  (C_c)

22. 1,4-alpha-glucan branching enzyme (glycogen -> bglycogen), EC 2.4.1.18
   Glycogen C6H10O5 -> Branching glycogen  (C_c)

23. Glycogen debranching enzyme (bglycogen -> glycogen), EC 2.4.1.18
   Branching glycogen -> Glycogen C6H10O5  (C_c)

Subsystem: Glycolysis / Gluconeogenesis